Path2Models BMID000000140558: Biosynthesis of unsaturated fatty acids
Organism: Thermomicrobium roseum (strain ATCC 27502 / DSM 5159 / P-2)
6 reactions and 10 genes.
The model assigns no subsystems; reactions are grouped by the KEGG pathway of their KEGG reaction, so a group may be only a fragment of its pathway. Arrows are two-way because the pipeline did not curate directions.

1. R07764, EC 4.2.1.134
   H2O + (2E)-Octadecenoyl-[acp] <-> 3-Hydroxyoctadecanoyl-[acp]  (intracellular)
   Genes: trd_0661

2. R07763, EC 1.1.1.100
   H(+) + 3-Oxostearoyl-[acp] + NADPH <-> 3-Hydroxyoctadecanoyl-[acp] + NADP(+)  (intracellular)
   Genes: trd_0298 or trd_0910 or trd_1621 or trd_A0087 or trd_A0932

3. R07759, EC 1.1.1.-, 1.1.1.211, 1.1.1.330
   H(+) + 3-oxooctadecanoyl-CoA(4-) + NADPH <-> 3-hydroxyoctadecanoyl-CoA(4-) + NADP(+)  (intracellular)
   Genes: trd_0298 or trd_0910 or trd_1621 or trd_A0087 or trd_A0932

4. R07760, EC 4.2.1.-, 4.2.1.134, 4.2.1.17, 4.2.1.74
   H2O + trans-2-octadecenoyl-CoA(4-) <-> 3-hydroxyoctadecanoyl-CoA(4-)  (intracellular)

5. R07762, EC 2.3.1.179, 2.3.1.199, 2.3.1.41
   CO(2) + 3-Oxostearoyl-[acp] + holo-[acyl-carrier protein] <-> carboxyacetyl-[acyl-carrier protein] + palmitoyl-[acyl-carrier protein]  (intracellular)
   Genes: trd_0527 or trd_0797 or trd_A0447

6. Palmitoyl-CoA hydrolase, EC 3.1.2.2, 3.1.2.22
   H2O + palmitoyl-CoA <-> H(+) + palmitate + CoA  (intracellular)
   Genes: trd_A0788

Genes: trd_0661, trd_0527, trd_0797, trd_A0447, trd_0298, trd_0910, trd_1621, trd_A0087, trd_A0932, trd_A0788